SRR9220605.asm1 (Gibbons-Lab/2021_microbiome_course_data): Transport, ABC system
Organism: an organism or community that the file does not name
24 reactions and 31 genes.
The model file names no subsystems; reactions are grouped by the subsystem or pathway that their identifiers have in BiGG, VMH, KEGG or MetaCyc, so a group may be only a fragment of its pathway.

reaction | equation | compartment | EC | gene rule | PMID
15DAPabcpp: Cadaverine transport via ABC system  periplasm | 1,5-Diaminopentane [periplasm] + ATP [cytosol] + H2O [cytosol] -> 1,5-Diaminopentane [cytosol] + ADP [cytosol] + H+ [cytosol] + Phosphate [cytosol] | several | - | - | -
4ABUTabcpp: GABA transport via ABC system  periplasm | 4-Aminobutanoate [periplasm] + ATP [cytosol] + H2O [cytosol] -> 4-Aminobutanoate [cytosol] + ADP [cytosol] + H+ [cytosol] + Phosphate [cytosol] | several | - | k141_153_18 and k141_53_620 | -
ALAGLUabcpp: L Alaninylglutamate  LalaLglu  transport via ABC system  periplasm | L-alanine-L-glutamate [periplasm] + ATP [cytosol] + H2O [cytosol] -> L-alanine-L-glutamate [cytosol] + ADP [cytosol] + H+ [cytosol] + Phosphate [cytosol] | several | - | k141_393_3 and k141_393_4 and k141_393_5 and k141_393_6 and k141_393_7 | -
ALAHISabcpp: L Alaninylhistidine  Ala His  transport via ABC system  periplasm | L alaninylhistidine [periplasm] + ATP [cytosol] + H2O [cytosol] -> ADP [cytosol] + L alaninylhistidine [cytosol] + H+ [cytosol] + Phosphate [cytosol] | several | - | k141_393_3 and k141_393_4 and k141_393_5 and k141_393_6 and k141_393_7 | -
ALALEUabcpp: L Alaninylleucine  Ala Leu  transport via ABC system  periplasm | L alaninylleucine [periplasm] + ATP [cytosol] + H2O [cytosol] -> ADP [cytosol] + L alaninylleucine [cytosol] + H+ [cytosol] + Phosphate [cytosol] | several | - | k141_393_3 and k141_393_4 and k141_393_5 and k141_393_6 and k141_393_7 | -
ALATHRabcpp: L Alaninylthreonine  Ala thr  transport via ABC system  periplasm | L alaninylthreonine [periplasm] + ATP [cytosol] + H2O [cytosol] -> ADP [cytosol] + L alaninylthreonine [cytosol] + H+ [cytosol] + Phosphate [cytosol] | several | - | k141_393_3 and k141_393_4 and k141_393_5 and k141_393_6 and k141_393_7 | -
ALATRPabcpp: L Alaninyltryptophan  Ala Trp  transport via ABC system  periplasm | L alaninyltryptophan [periplasm] + ATP [cytosol] + H2O [cytosol] -> ADP [cytosol] + L alaninyltryptophan [cytosol] + H+ [cytosol] + Phosphate [cytosol] | several | - | k141_393_3 and k141_393_4 and k141_393_5 and k141_393_6 and k141_393_7 | -
CARNabcpp: Carnosine transport via ABC system  periplasm | ATP [cytosol] + L-Carnosine [periplasm] + H2O [cytosol] -> ADP [cytosol] + L-Carnosine [cytosol] + H+ [cytosol] + Phosphate [cytosol] | several | - | k141_393_3 and k141_393_4 and k141_393_5 and k141_393_6 and k141_393_7 | -
DORNabcpp: D Ornithine transport via ABC system  periplasm | ATP [cytosol] + H2O [cytosol] + D-Ornithine [periplasm] -> ADP [cytosol] + H+ [cytosol] + D-Ornithine [cytosol] + Phosphate [cytosol] | several | - | k141_153_25 and k141_153_27 and k141_53_145 and k141_53_146 | -
DVALabcpp: D valine transport via ABC system  periplasm | ATP [cytosol] + H2O [cytosol] + D Valine [periplasm] -> ADP [cytosol] + H+ [cytosol] + Phosphate [cytosol] + D Valine [cytosol] | several | - | k141_53_505 and k141_53_506 and k141_53_507 and k141_53_508 and k141_53_509 | -
GLYGLNabcpp: L Glycinylglutamine  Gly Gln  transport via ABC system  periplasm | ATP [cytosol] + L glycinylglutamine [periplasm] + H2O [cytosol] -> ADP [cytosol] + L glycinylglutamine [cytosol] + H+ [cytosol] + Phosphate [cytosol] | several | - | k141_393_3 and k141_393_4 and k141_393_5 and k141_393_6 and k141_393_7 | -
GLYGLUabcpp: L Glycinylglutamate  Gly Glu  transport via ABC system  periplasm | ATP [cytosol] + L glycinylglutamate [periplasm] + H2O [cytosol] -> ADP [cytosol] + L glycinylglutamate [cytosol] + H+ [cytosol] + Phosphate [cytosol] | several | - | k141_393_3 and k141_393_4 and k141_393_5 and k141_393_6 and k141_393_7 | -
GLYGLYabcpp: L Glycinilglycine  Gly Gly  transport via ABC system  periplasm | ATP [cytosol] + Glycylglycine [periplasm] + H2O [cytosol] -> ADP [cytosol] + Glycylglycine [cytosol] + H+ [cytosol] + Phosphate [cytosol] | several | - | k141_393_3 and k141_393_4 and k141_393_5 and k141_393_6 and k141_393_7 | -
GLYMETabcpp: L Glycinylmethionine  Gly Met  transport via ABC system  periplasm | ATP [cytosol] + L Glycinylmethionine [periplasm] + H2O [cytosol] -> ADP [cytosol] + L Glycinylmethionine [cytosol] + H+ [cytosol] + Phosphate [cytosol] | several | - | k141_393_3 and k141_393_4 and k141_393_5 and k141_393_6 and k141_393_7 | -
GLYPHEabcpp: L Glycinilphenylalanin  Gly Phe  transport via ABC system  periplasm | ATP [cytosol] + Glycylphenylalanine [periplasm] + H2O [cytosol] -> ADP [cytosol] + Glycylphenylalanine [cytosol] + H+ [cytosol] + Phosphate [cytosol] | several | - | k141_393_3 and k141_393_4 and k141_393_5 and k141_393_6 and k141_393_7 | -
GLYSERabcpp: L Glycinylserine  Gly Ser  transport via ABC system  periplasm | ATP [cytosol] + L glycinylserine [periplasm] + H2O [cytosol] -> ADP [cytosol] + L glycinylserine [cytosol] + H+ [cytosol] + Phosphate [cytosol] | several | - | k141_393_3 and k141_393_4 and k141_393_5 and k141_393_6 and k141_393_7 | -
HISGLYabcpp: L Histidinylglycine  His Gly  transport via ABC system  periplasm | ATP [cytosol] + H2O [cytosol] + L histidinylglycine [periplasm] -> ADP [cytosol] + H+ [cytosol] + L histidinylglycine [cytosol] + Phosphate [cytosol] | several | - | k141_393_3 and k141_393_4 and k141_393_5 and k141_393_6 and k141_393_7 | -
HISHISabcpp: L Histidinylhistidine  His His  transport via ABC system  periplasm | ATP [cytosol] + H2O [cytosol] + L histidinylhistidine [periplasm] -> ADP [cytosol] + H+ [cytosol] + L histidinylhistidine [cytosol] + Phosphate [cytosol] | several | - | k141_393_3 and k141_393_4 and k141_393_5 and k141_393_6 and k141_393_7 | -
LEULEUabcpp: L leucylleucine  leuleu  transport via ABC system  periplasm | ATP [cytosol] + H2O [cytosol] + Leucylleucine [periplasm] -> ADP [cytosol] + H+ [cytosol] + Leucylleucine [cytosol] + Phosphate [cytosol] | several | - | k141_393_3 and k141_393_4 and k141_393_5 and k141_393_6 and k141_393_7 | -
PACALtabcpp: Phenylacetaldehyde transport via ABC system  periplasm | ATP [cytosol] + H2O [cytosol] + Phenylacetaldehyde [periplasm] -> ADP [cytosol] + H+ [cytosol] + Phenylacetaldehyde [cytosol] + Phosphate [cytosol] | several | - | k141_388_72 | -
PEAtabcpp: Phenyl ethylamine transport via ABC system  periplasm | ATP [cytosol] + H2O [cytosol] + Phenethylamine [periplasm] -> ADP [cytosol] + H+ [cytosol] + Phenethylamine [cytosol] + Phosphate [cytosol] | several | - | k141_388_72 | -
SHEME2abcpp: Siroheme transport via ABC system  periplasm to cytosol | ATP [cytosol] + H2O [cytosol] + Siroheme [periplasm] -> ADP [cytosol] + H+ [cytosol] + Phosphate [cytosol] + Siroheme [cytosol] | several | - | k141_53_778 and k141_53_779 and k141_53_780 | -
UREAabcpp: Urea transport via ABC system (periplasm) | ATP [cytosol] + H2O [cytosol] + Urea [periplasm] -> ADP [cytosol] + H+ [cytosol] + Phosphate [cytosol] + Urea [cytosol] | several | - | k141_132_188 and k141_132_189 and k141_132_190 and k141_132_191 and k141_132_192 | -
pentso3abcpp: Pentanesulfonate transport via ABC system  periplasm | ATP [cytosol] + H2O [cytosol] + Pentanesulfonate [periplasm] -> ADP [cytosol] + H+ [cytosol] + Pentanesulfonate [cytosol] + Phosphate [cytosol] | several | - | (k141_325_48 and k141_325_49 and k141_325_50) or (k141_388_50 and k141_388_52 and k141_388_53) | -